One subsystem of Clostridium_butyricum_E4_str__BoNT_E_BL5262_SEED_model (marcelo-nd/bacarena_DF), a genome-scale metabolic model of Clostridium butyricum: 21 reactions and 39 genes.
The model file names no subsystems; reactions are grouped by the subsystem or pathway that their identifiers have in BiGG, VMH, KEGG or MetaCyc, so a group may be only a fragment of its pathway.

1. ATP oxaloacetate carboxy lyase transphosphorylatingphosphoenolpyruvate forming, EC 4.1.1.49
   ATP + Oxaloacetate => ADP + CO2 + Phosphoenolpyruvate  (cytosol_0)
   Genes: fig|632245.3.peg.3375

2. ITP oxaloacetate carboxy lyase adding ITP phosphoenolpyruvate forming, EC 4.1.1.32
   Oxaloacetate + ITP <=> CO2 + Phosphoenolpyruvate + IDP  (cytosol_0)
   Genes: fig|632245.3.peg.3123

3. ATP pyruvate 2 O phosphotransferase, EC 2.7.1.40
   ATP + Pyruvate <=> ADP + Phosphoenolpyruvate + H+  (cytosol_0)
   Genes: fig|632245.3.peg.725 or fig|632245.3.peg.1156

4. 2 phospho D glycerate hydro lyase phosphoenolpyruvate forming, EC 4.2.1.11
   2-Phospho-D-glycerate <=> H2O + Phosphoenolpyruvate  (cytosol_0)
   Genes: fig|632245.3.peg.438 or fig|632245.3.peg.1066

5. Salicin 6-phosphate glucohydrolase, EC 3.2.1.86
   H2O + Salicin-6P => beta-D-Glucose 6-phosphate + Saligenin  (cytosol_0)
   Genes: (fig|632245.3.peg.4166 or fig|632245.3.peg.3891 or fig|632245.3.peg.96 or fig|632245.3.peg.3712 or fig|632245.3.peg.3717 or fig|632245.3.peg.221 or fig|632245.3.peg.10 or fig|632245.3.peg.3733 or fig|632245.3.peg.3735 or fig|632245.3.peg.3713 or fig|632245.3.peg.3727) or (fig|632245.3.peg.221 or fig|632245.3.peg.3712 or fig|632245.3.peg.3717 or fig|632245.3.peg.3891 or fig|632245.3.peg.96 or fig|632245.3.peg.4166 or fig|632245.3.peg.3735 or fig|632245.3.peg.3727 or fig|632245.3.peg.3713 or fig|632245.3.peg.3733 or fig|632245.3.peg.10)

6. beta-D-Glucose 6-phosphate ketol-isomerase, EC 5.3.1.9
   beta-D-Glucose 6-phosphate <=> D-fructose-6-phosphate  (cytosol_0)
   Genes: fig|632245.3.peg.1288

7. alpha-D-Glucose 6-phosphate ketol-isomerase, EC 5.1.3.15, 5.3.1.9
   D-glucose-6-phosphate <=> beta-D-Glucose 6-phosphate  (cytosol_0)
   Genes: fig|632245.3.peg.1288

8. D-Glyceraldehyde-3-phosphate:NAD+ oxidoreductase(phosphorylating), EC 1.2.1.12, 1.2.1.59
   NAD + Phosphate + Glyceraldehyde3-phosphate <=> NADH + H+ + 1,3-Bisphospho-D-glycerate  (cytosol_0)
   Genes: fig|632245.3.peg.1071

9. ATP:3-phospho-D-glycerate 1-phosphotransferase, EC 2.7.2.3
   ATP + 3-Phosphoglycerate <=> ADP + 1,3-Bisphospho-D-glycerate  (cytosol_0)
   Genes: fig|632245.3.peg.1070 or fig|632245.3.peg.1425

10. 3 phospho D glycerate 1 2 phosphomutase, EC 5.4.2.1, 5.4.2.4
   H+ + 1,3-Bisphospho-D-glycerate <=> DPG  (cytosol_0)
   Genes: fig|632245.3.peg.3418

11. GTP oxaloacetate carboxy lyase adding GTPphosphoenolpyruvate forming, EC 4.1.1.32
   Oxaloacetate + GTP => CO2 + GDP + Phosphoenolpyruvate  (cytosol_0)
   Genes: fig|632245.3.peg.3123

12. (S)-Lactate:NAD+ oxidoreductase, EC 1.1.1.27
   NAD + L-Lactate <=> NADH + Pyruvate + H+  (cytosol_0)
   Genes: (fig|632245.3.peg.3390 or fig|632245.3.peg.262 or fig|632245.3.peg.3922 or fig|632245.3.peg.2708) or (fig|632245.3.peg.2708 or fig|632245.3.peg.3922 or fig|632245.3.peg.3390 or fig|632245.3.peg.262)

13. pyruvate thiamin diphosphate acetaldehydetransferase decarboxylating, EC 1.2.4.1, 2.2.1.6, 4.1.1.1
   Pyruvate + TPP + H+ => CO2 + 2-Hydroxyethyl-ThPP  (cytosol_0)
   Genes: (fig|632245.3.peg.2163 or fig|632245.3.peg.1413) and (fig|632245.3.peg.2164 or fig|632245.3.peg.1407)

14. D glyceraldehyde 3 phosphate aldose ketose isomerase, EC 5.3.1.1
   Glyceraldehyde3-phosphate <=> Glycerone-phosphate  (cytosol_0)
   Genes: fig|632245.3.peg.1069

15. D-Glucose-1-phosphate:D-glucose-1-phosphate 6-phosphotransferase, EC 2.7.1.41
   2 H+ + 2 Glucose-1-phosphate <=> D-Glucose + alpha-D-glucose-1,6-biphosphate  (cytosol_0)
   Genes: fig|632245.3.peg.2280 or fig|632245.3.peg.1831

16. D glucose 1 epimerase, EC 5.1.3.3
   D-Glucose <=> beta-D-Glucose  (cytosol_0)
   Genes: fig|632245.3.peg.3650

17. Arbutin 6-phosphate glucohydrolase, EC 3.2.1.86
   H2O + Arbutin-6P => Quinol + beta-D-Glucose 6-phosphate  (cytosol_0)
   Genes: (fig|632245.3.peg.10 or fig|632245.3.peg.3733 or fig|632245.3.peg.3713 or fig|632245.3.peg.3727 or fig|632245.3.peg.3735 or fig|632245.3.peg.4166 or fig|632245.3.peg.96 or fig|632245.3.peg.3891 or fig|632245.3.peg.3717 or fig|632245.3.peg.3712 or fig|632245.3.peg.221) or (fig|632245.3.peg.3727 or fig|632245.3.peg.3713 or fig|632245.3.peg.3735 or fig|632245.3.peg.10 or fig|632245.3.peg.3733 or fig|632245.3.peg.3717 or fig|632245.3.peg.3712 or fig|632245.3.peg.221 or fig|632245.3.peg.4166 or fig|632245.3.peg.96 or fig|632245.3.peg.3891)

18. 2-Phospho-D-glycerate 2,3-phosphomutase, EC 5.4.2.1, 5.4.2.11, 5.4.2.12
   2-Phospho-D-glycerate <=> 3-Phosphoglycerate  (cytosol_0)
   Genes: fig|632245.3.peg.1068

19. Ethanol:NAD+ oxidoreductase, EC 1.1.1.1, 1.1.1.71
   NAD + Ethanol <=> NADH + H+ + Acetaldehyde  (cytosol_0)
   Genes: (fig|632245.3.peg.255 or fig|632245.3.peg.4204 or fig|632245.3.peg.4186) or (fig|632245.3.peg.255 or fig|632245.3.peg.4186 or fig|632245.3.peg.4204)

20. Acetaldehyde:NAD+ oxidoreductase, EC 1.2.1.3, 1.2.1.5
   H2O + NAD + Acetaldehyde => NADH + Acetate + 2 H+  (cytosol_0)
   Genes: fig|632245.3.peg.2013

21. alpha-D-Glucose 1-phosphate 1,6-phosphomutase, EC 5.4.2.2, 5.4.2.5
   Glucose-1-phosphate <=> D-glucose-6-phosphate  (cytosol_0)
   Genes: fig|632245.3.peg.3418

Subsystem: Glycolysis / Gluconeogenesis